Path2Models BMID000000140711: Fatty acid elongation
Organism: Salmonella typhimurium (strain SL1344)
25 reactions and 12 genes.
The model assigns no subsystems; reactions are grouped by the KEGG pathway of their KEGG reaction, so a group may be only a fragment of its pathway. Arrows are two-way because the pipeline did not curate directions.

1. butanoyl-CoA:acetyl-CoA C-butanoyltransferase, EC 2.3.1.155, 2.3.1.16, 2.3.1.9
   CoA + 3-oxohexanoyl-CoA <=> acetyl-CoA(4-) + butanoyl-CoA  (intracellular)
   Genes: SL1344_2997 or SL1344_2358
   KEGG R01177

2. Hexanoyl-CoA:acetyl-CoA C-acyltransferase, EC 2.3.1.155, 2.3.1.16, 2.3.1.9
   CoA + 3-oxooctanoyl-CoA <=> acetyl-CoA(4-) + hexanoyl-CoA  (intracellular)
   Genes: SL1344_2358
   KEGG R04747

3. Octanoyl-CoA:acetyl-CoA C-acyltransferase, EC 2.3.1.155, 2.3.1.16, 2.3.1.9
   CoA + 3-oxodecanoyl-CoA <=> acetyl-CoA(4-) + octanoyl-CoA(4-)  (intracellular)
   Genes: SL1344_2358
   KEGG R03778

4. Decanoyl-CoA:acetyl-CoA C-acyltransferase, EC 2.3.1.155, 2.3.1.16, 2.3.1.9
   CoA + 3-oxolauroyl-CoA <=> acetyl-CoA(4-) + decanoyl-CoA  (intracellular)
   Genes: SL1344_2358
   KEGG R04742

5. Lauroyl-CoA:acetyl-CoA C-acyltransferase, EC 2.3.1.155, 2.3.1.16, 2.3.1.9
   CoA + 3-oxotetradecanoyl-CoA <=> acetyl-CoA(4-) + lauroyl-CoA(4-)  (intracellular)
   Genes: SL1344_2358
   KEGG R03858

6. myristoyl-CoA:acetylCoA C-myristoyltransferase, EC 2.3.1.155, 2.3.1.16, 2.3.1.9
   CoA + 3-oxopalmitoyl-CoA(4-) <=> acetyl-CoA(4-) + myristoyl-CoA(4-)  (intracellular)
   Genes: SL1344_2358
   KEGG R03991

7. trans-Tetradec-2-enoyl-CoA reductase, EC 1.3.1.38, 1.3.1.8
   H(+) + NADPH + trans-tetradec-2-enoyl-CoA <=> myristoyl-CoA(4-) + NADP(+)  (intracellular)
   Genes: SL1344_0305
   KEGG R03989

8. hexadecanoyl-CoA:NADP+ trans-2-oxidoreductase, EC 1.3.1.38, 1.3.1.8
   H(+) + (E)-hexadec-2-enoyl-CoA + NADPH <=> NADP(+) + palmitoyl-CoA  (intracellular)
   Genes: SL1344_0305
   KEGG R01278

9. trans-Dodec-2-enoyl-CoA reductase, EC 1.3.1.38, 1.3.1.8
   H(+) + NADPH + trans-dodec-2-enoyl-CoA(4-) <=> lauroyl-CoA(4-) + NADP(+)  (intracellular)
   Genes: SL1344_0305
   KEGG R03856

10. trans-Dec-2-enoyl-CoA reductase, EC 1.3.1.38, 1.3.1.8
   H(+) + trans-dec-2-enoyl-CoA + NADPH <=> decanoyl-CoA + NADP(+)  (intracellular)
   Genes: SL1344_0305
   KEGG R04753

11. trans-Oct-2-enoyl-CoA reductase, EC 1.3.1.38, 1.3.1.8
   H(+) + NADPH + trans-oct-2-enoyl-CoA <=> octanoyl-CoA(4-) + NADP(+)  (intracellular)
   Genes: SL1344_0305
   KEGG R03776

12. trans-Hex-2-enoyl-CoA reductase, EC 1.3.1.38, 1.3.1.8
   H(+) + NADPH + trans-hex-2-enoyl-CoA <=> NADP(+) + hexanoyl-CoA  (intracellular)
   Genes: SL1344_0305
   KEGG R06985

13. Palmitoyl-CoA hydrolase, EC 3.1.2.2, 3.1.2.22
   H2O + palmitoyl-CoA <=> H(+) + palmitate + CoA  (intracellular)
   Genes: SL1344_1667 or SL1344_0458 or SL1344_0499 or SL1344_1747 or MetaCyc_GH9O_671_MONOMER or MetaCyc_GH9O_1506_MONOMER or MetaCyc_GH9O_2778_MONOMER
   KEGG R01274

14. (S)-hydroxyhexanoyl-CoA:NAD+ oxidoreductase, EC 1.1.1.211, 1.1.1.35
   H(+) + NADH(2-) + 3-oxohexanoyl-CoA <=> (S)-3-hydroxyhexanoyl-CoA + NAD(+)  (intracellular)
   Genes: SL1344_2357 or SL1344_3936
   KEGG R04748

15. (S)-Hydroxyhexanoyl-CoA hydro-lyase, EC 4.2.1.-, 4.2.1.17, 4.2.1.74
   H2O + trans-hex-2-enoyl-CoA <=> (S)-3-hydroxyhexanoyl-CoA  (intracellular)
   Genes: SL1344_2357 or SL1344_3936
   KEGG R04749

16. (S)-hydroxyoctanoyl-CoA:NAD+ oxidoreductase, EC 1.1.1.211, 1.1.1.35
   H(+) + NADH(2-) + 3-oxooctanoyl-CoA <=> (S)-3-hydroxyoctanoyl-CoA + NAD(+)  (intracellular)
   Genes: SL1344_2357 or SL1344_3936
   KEGG R04745

17. (S)-Hydroxyoctanoyl-CoA hydro-lyase, EC 4.2.1.17, 4.2.1.74
   H2O + trans-oct-2-enoyl-CoA <=> (S)-3-hydroxyoctanoyl-CoA  (intracellular)
   Genes: SL1344_2357 or SL1344_3936
   KEGG R04746

18. (S)-hydroxydecanoyl-CoA:NAD+ oxidoreductase, EC 1.1.1.211, 1.1.1.35
   H(+) + NADH(2-) + 3-oxodecanoyl-CoA <=> (S)-3-hydroxydecanoyl-CoA + NAD(+)  (intracellular)
   Genes: SL1344_2357 or SL1344_3936
   KEGG R04743

19. (S)-Hydroxydecanoyl-CoA hydro-lyase, EC 4.2.1.17, 4.2.1.74
   H2O + trans-dec-2-enoyl-CoA <=> (S)-3-hydroxydecanoyl-CoA  (intracellular)
   Genes: SL1344_2357 or SL1344_3936
   KEGG R04744

20. (S)-3-hydroxydodecanoyl-CoA:NAD+ oxidoreductase, EC 1.1.1.211, 1.1.1.35
   H(+) + NADH(2-) + 3-oxolauroyl-CoA <=> (S)-3-hydroxylauroyl-CoA + NAD(+)  (intracellular)
   Genes: SL1344_2357 or SL1344_3936
   KEGG R04741

21. (S)-3-Hydroxydodecanoyl-CoA hydro-lyase, EC 4.2.1.17, 4.2.1.74
   H2O + trans-dodec-2-enoyl-CoA(4-) <=> (S)-3-hydroxylauroyl-CoA  (intracellular)
   Genes: SL1344_2357 or SL1344_3936
   KEGG R04170

22. (S)-3-Hydroxytetradecanoyl-CoA:NAD+ oxidoreductase, EC 1.1.1.211, 1.1.1.35
   H(+) + NADH(2-) + 3-oxotetradecanoyl-CoA <=> (S)-3-hydroxytetradecanoyl-CoA + NAD(+)  (intracellular)
   Genes: SL1344_2357 or SL1344_3936
   KEGG R04739

23. (S)-3-Hydroxytetradecanoyl-CoA hydro-lyase, EC 4.2.1.17, 4.2.1.74
   H2O + trans-tetradec-2-enoyl-CoA <=> (S)-3-hydroxytetradecanoyl-CoA  (intracellular)
   Genes: SL1344_2357 or SL1344_3936
   KEGG R04740

24. (S)-3-Hydroxyhexadecanoyl-CoA:NAD+ oxidoreductase, EC 1.1.1.211, 1.1.1.35
   H(+) + NADH(2-) + 3-oxopalmitoyl-CoA(4-) <=> NAD(+) + (S)-3-hydroxypalmitoyl-CoA  (intracellular)
   Genes: SL1344_2357 or SL1344_3936
   KEGG R04737

25. (S)-3-Hydroxyhexadecanoyl-CoA hydro-lyase, EC 4.2.1.17, 4.2.1.74
   H2O + (E)-hexadec-2-enoyl-CoA <=> (S)-3-hydroxypalmitoyl-CoA  (intracellular)
   Genes: SL1344_2357 or SL1344_3936
   KEGG R04738